Cardiolipin Biosynthesis CL(16:1(9Z)/18:0/18:2(9Z,12Z)/20:3(8Z,11Z,14Z)) (SMP0084047, PW085065)

Organism: Caenorhabditis elegans
Category: Metabolic

Summary
Cardiolipin (CL) is an important component of the inner mitochondrial membrane where it constitutes about 20% of the total lipid composition. It is essential for the optimal function of numerous enzymes that are involved in mitochondrial energy metabolism (Wikipedia). Cardiolipin biosynthesis occurs mainly in the mitochondria, but there also exists an alternative synthesis route for CDP-diacylglycerol that takes place in the endoplasmic reticulum. This second route may supplement this pathway. All membrane-localized enzymes are coloured dark green in the image. First, dihydroxyacetone phosphate (or glycerone phosphate) from glycolysis is used by the cytosolic enzyme glycerol-3-phosphate dehydrogenase [NAD(+)] to synthesize sn-glycerol 3-phosphate. Second, the mitochondrial outer membrane enzyme glycerol-3-phosphate acyltransferase esterifies an acyl-group to the sn-1 position of sn-glycerol 3-phosphate to form 1-acyl-sn-glycerol 3-phosphate (lysophosphatidic acid or LPA). Third, the enzyme 1-acyl-sn-glycerol-3-phosphate acyltransferase converts LPA into phosphatidic acid (PA or 1,2-diacyl-sn-glycerol 3-phosphate) by esterifying an acyl-group to the sn-2 position of the glycerol backbone. PA is then transferred to the inner mitochondrial membrane to continue cardiolipin synthesis. Fourth, magnesium-dependent phosphatidate cytidylyltransferase catalyzes the conversion of PA into CDP-diacylglycerol. Fifth, CDP-diacylglycerol--glycerol-3-phosphate 3-phosphatidyltransferase synthesizes phosphatidylglycerophosphate (PGP). Sixth, phosphatidylglycerophosphatase and protein-tyrosine phosphatase dephosphorylates PGP to form phosphatidylglycerol (PG). Last, cardiolipin synthase catalyzes the synthesis of cardiolipin by transferring a phosphatidyl group from a second CDP-diacylglycerol to PG.

Proteins
Probable glycerol-3-phosphate dehydrogenase 2 (gpdh-2, P34517); Probable cardiolipin synthase (CMP-forming) (crls-1, O01916); Uncharacterized protein (F13D11.3, Q19388); CDP-diacylglycerol--glycerol-3-phosphate 3-phosphatidyltransferase (pgs-1, Q9BL79); Phosphatidate cytidylyltransferase (cdgs-1, P53439); Putative 1-acyl-sn-glycerol-3-phosphate acyltransferase acl-1 (acl-1, Q93841); Probable glycerol-3-phosphate acyltransferase, mitochondrial (acl-6, Q22949)

Metabolites
CDP-DG(16:1(9Z)/18:0); CDP-DG(18:2(9Z,12Z)/20:3(8Z,11Z,14Z)); CL(16:1(9Z)/18:0/18:2(9Z,12Z)/20:3(8Z,11Z,14Z)); Coenzyme A; Cytidine monophosphate; Cytidine triphosphate; Dihydroxyacetone phosphate; Glycerol 3-phosphate; Hydrogen Ion; LPA(16:1(9Z)/0:0); NAD; NADH; PA(16:1(9Z)/18:0); PG(16:1(9Z)/18:0); PGP(16:1(9Z)/18:0); Palmitoleyl-CoA; Phosphate; Pyrophosphate; Stearoyl-CoA; Water

Reactions
1. NADH + Dihydroxyacetone phosphate + Hydrogen Ion => NAD + Glycerol 3-phosphate; catalyst: Glycerol-3-phosphate dehydrogenase [NAD(+)], cytoplasmic (gpdh-2)
2. Palmitoleyl-CoA + Glycerol 3-phosphate => Coenzyme A + LPA(16:1(9Z)/0:0); catalyst: Probable glycerol-3-phosphate acyltransferase, mitochondrial (acl-6)
3. Stearoyl-CoA + LPA(16:1(9Z)/0:0) => Coenzyme A + PA(16:1(9Z)/18:0); catalyst: Putative 1-acyl-sn-glycerol-3-phosphate acyltransferase acl-1 (acl-1)
4. Transport: PA(16:1(9Z)/18:0) [Mitochondrial Outer Membrane] => PA(16:1(9Z)/18:0) [Mitochondrial Inner Membrane]
5. PA(16:1(9Z)/18:0) + Cytidine triphosphate => Pyrophosphate + CDP-DG(16:1(9Z)/18:0); catalyst: Phosphatidate cytidylyltransferase (cdgs-1); EC 2.7.7.41
6. CDP-DG(16:1(9Z)/18:0) + Glycerol 3-phosphate => PGP(16:1(9Z)/18:0) + Cytidine monophosphate; catalyst: CDP-diacylglycerol--glycerol-3-phosphate 3-phosphatidyltransferase (pgs-1); EC 2.7.8.5
7. PGP(16:1(9Z)/18:0) + Water => PG(16:1(9Z)/18:0) + Phosphate; catalyst: Uncharacterized protein (F13D11.3)
8. PG(16:1(9Z)/18:0) + CDP-DG(18:2(9Z,12Z)/20:3(8Z,11Z,14Z)) => Cytidine monophosphate + CL(16:1(9Z)/18:0/18:2(9Z,12Z)/20:3(8Z,11Z,14Z)); catalyst: Probable cardiolipin synthase (CMP-forming) (crls-1)

Linked pathways
Glycolysis via Dihydroxyacetone phosphate